Histidine metabolism in Ruminococcaceae bacterium D5 (metagenomic species pangenome msp_1444)
Subsystem of Gut microbiome atlas model msp_1444, a genome-scale metabolic model of Ruminococcaceae bacterium D5 (metagenomic species pangenome msp_1444). It holds 4 reactions.
The model file names no subsystems; reactions are grouped by the subsystem or pathway that their identifiers have in BiGG, VMH, KEGG or MetaCyc, so a group may be only a fragment of its pathway.

1. 1-(5-Phospho-D-ribosyl)-ATP:pyrophosphate phosphoribosyl-transferase, EC 2.4.2.17
   ATP + PRPP -> PPi + Phosphoribosyl-ATP  (cytosol)

2. L-Histidinol-phosphate phosphohydrolase, EC 3.1.3.15
   H2O + L-histidinol-phosphate -> Phosphate + H+ + L-Histidinol  (cytosol)

3. Imidazole-glycerol-3-phosphate synthase, EC 2.4.2.-, 4.1.3.-, 4.3.2.10
   L-Glutamine + phosphoribulosylformimino-AICAR-phosphate -> L-Glutamate + H+ + D-erythro-imidazol-glycerol-phosphate + AICAR  (cytosol)

4. 5-Formiminotetrahydrofolate:L-glutamate N-formiminotransferase, EC 2.1.2.5
   L-Glutamate + 5-Formiminotetrahydrofolate <-> Tetrahydrofolate + N-Formimino-L-glutamate  (cytosol)